One subsystem of ecModel_batch (SysBioChalmers/EnzymeConstrained_humanModels), a genome-scale metabolic model of Homo sapiens: 84 reactions and 22 genes.

- ATP + deoxyribose -> pmet_HMR_8074 in the cytosol. (arm), encoded by BABAM2 or RBKS.
- 2.8345e-05 prot_Q9NXR7 [extracellular] + pmet_HMR_8074 [cytosol] -> 2-deoxy-D-ribose-5-phosphate [cytosol] + ADP [cytosol] + H+ [cytosol]. (No1), encoded by BABAM2.
- 2-deoxy-D-ribose-5-phosphate [cytosol] + 0.0034014 prot_Q9Y315 [extracellular] -> acetaldehyde [cytosol] + GAP [cytosol]. (No1), encoded by DERA.
- acetaldehyde [cytosol] + GAP [cytosol] + 0.0034014 prot_Q9Y315 [extracellular] -> 2-deoxy-D-ribose-5-phosphate [cytosol]. (reversible) (No1), encoded by DERA.
- 2-deoxy-D-ribose-5-phosphate -> pmet_HMR_4710_REV in the cytosol. (reversible) (arm), encoded by PGM2 or ST20.
- 1.6751e-07 prot_Q96G03 [extracellular] + pmet_HMR_4710_REV [cytosol] -> 2-deoxy-D-ribose-1-phosphate [cytosol]. (reversible) (No1), encoded by PGM2.
- 2-deoxy-D-ribose-1-phosphate -> pmet_HMR_4710 in the cytosol. (arm), encoded by PGM2 or ST20.
- 1.6751e-07 prot_Q96G03 [extracellular] + pmet_HMR_4710 [cytosol] -> 2-deoxy-D-ribose-5-phosphate [cytosol]. (No1), encoded by PGM2.
- pmet_HMR_4710 [cytosol] + 1.6751e-07 prot_Q9HBF5 [extracellular] -> 2-deoxy-D-ribose-5-phosphate [cytosol]. (No2), encoded by ST20.
- 1.6751e-07 prot_Q9HBF5 [extracellular] + pmet_HMR_4710_REV [cytosol] -> 2-deoxy-D-ribose-1-phosphate [cytosol]. (reversible) (No2), encoded by ST20.
- GAP [cytosol] + sedoheptulose-7-phosphate [cytosol] + 1.443e-05 prot_P37837 [extracellular] -> erythrose-4-phosphate [cytosol] + fructose-6-phosphate [cytosol]. (No1), encoded by TALDO1.
- D-xylulose-5-phosphate [cytosol] + erythrose-4-phosphate [cytosol] + 1.1933e-05 prot_P29401 [extracellular] -> fructose-6-phosphate [cytosol] + GAP [cytosol]. (No1), encoded by TKT.
- fructose-6-phosphate [cytosol] + GAP [cytosol] + 1.1933e-05 prot_P29401 [extracellular] -> D-xylulose-5-phosphate [cytosol] + erythrose-4-phosphate [cytosol]. (reversible) (No1), encoded by TKT.
- D-xylulose-5-phosphate [cytosol] + 3.9124e-08 prot_Q96AT9 [extracellular] -> ribulose-5-phosphate [cytosol]. (No1), encoded by RPE.
- 2 ribulose-5-phosphate [cytosol] + 3.9124e-08 prot_Q96AT9 [extracellular] -> 2 D-xylulose-5-phosphate [cytosol]. Ribulose 5-Phosphate 3-Epimerase (No1), encoded by RPE.
- D-xylulose-5-phosphate [cytosol] + ribose-5-phosphate [cytosol] + 1.1933e-05 prot_P29401 [extracellular] -> GAP [cytosol] + sedoheptulose-7-phosphate [cytosol]. (No1), encoded by TKT.
- GAP [cytosol] + sedoheptulose-7-phosphate [cytosol] + 1.1933e-05 prot_P29401 [extracellular] -> D-xylulose-5-phosphate [cytosol] + ribose-5-phosphate [cytosol]. (reversible) (No1), encoded by TKT.
- 2 D-xylulose-5-phosphate [cytosol] + 3.9124e-08 prot_Q96AT9 [extracellular] -> 2 ribulose-5-phosphate [cytosol]. Ribulose 5-Phosphate 3-Epimerase (reversible) (No1), encoded by RPE.
- ribulose-5-phosphate [cytosol] + 8.0749e-08 prot_P49247 [extracellular] -> ribose-5-phosphate [cytosol]. (reversible) (No1), encoded by RPIA.
- ATP + ribose-5-phosphate -> pmet_HMR_4052 in the cytosol. (arm), encoded by PRPS2 or PRPS1.
- pmet_HMR_4052 [cytosol] + 0.00042088 prot_P11908 [extracellular] -> AMP [cytosol] + H+ [cytosol] + PRPP [cytosol]. (No1), encoded by PRPS2.
- pmet_HMR_4052 [cytosol] + 0.00042088 prot_P60891 [extracellular] -> AMP [cytosol] + H+ [cytosol] + PRPP [cytosol]. (No2), encoded by PRPS1.
- ADP + H+ + ribose-5-phosphate -> pmet_HMR_4350 in the cytosol. (arm), encoded by BABAM2 or RBKS.
- pmet_HMR_4350 [cytosol] + 2.6709e-05 prot_Q9NXR7 [extracellular] -> ATP [cytosol] + ribose [cytosol]. (No1), encoded by BABAM2.
- H+ [cytosol] + NADH [cytosol] + ribose [cytosol] + 5.2411e-06 prot_P47895 [extracellular] -> NAD+ [cytosol] + ribitol [cytosol]. (No1), encoded by ALDH1A3.
- NAD+ [cytosol] + ribitol [cytosol] + 6.132e-06 prot_P47895 [extracellular] -> H+ [cytosol] + NADH [cytosol] + ribose [cytosol]. (reversible) (No1), encoded by ALDH1A3.
- ATP + ribose -> pmet_HMR_4350_REV in the cytosol. (reversible) (arm), encoded by BABAM2 or RBKS.
- 2.8345e-05 prot_Q9NXR7 [extracellular] + pmet_HMR_4350_REV [cytosol] -> ADP [cytosol] + H+ [cytosol] + ribose-5-phosphate [cytosol]. (reversible) (No1), encoded by BABAM2.
- ribose-5-phosphate [cytosol] + 8.0749e-08 prot_P49247 [extracellular] -> ribulose-5-phosphate [cytosol]. (No1), encoded by RPIA.
- ribulose-5-phosphate [cytosol] + 3.9124e-08 prot_Q96AT9 [extracellular] -> D-xylulose-5-phosphate [cytosol]. (reversible) (No1), encoded by RPE.
- ribose-5-phosphate -> pmet_HMR_4354_REV in the cytosol. (reversible) (arm), encoded by PGM1 or PGM2.
- 1.6751e-07 prot_P36871 [extracellular] + pmet_HMR_4354_REV [cytosol] -> ribose-1-phosphate [cytosol]. (reversible) (No1), encoded by PGM1.
- ribose-1-phosphate -> pmet_HMR_4354 in the cytosol. (arm), encoded by PGM1 or PGM2.
- 1.6751e-07 prot_P36871 [extracellular] + pmet_HMR_4354 [cytosol] -> ribose-5-phosphate [cytosol]. (No1), encoded by PGM1.
- 1.6751e-07 prot_Q96G03 [extracellular] + pmet_HMR_4354 [cytosol] -> ribose-5-phosphate [cytosol]. (No2), encoded by PGM2.
- 1.6751e-07 prot_Q96G03 [extracellular] + pmet_HMR_4354_REV [cytosol] -> ribose-1-phosphate [cytosol]. (reversible) (No2), encoded by PGM2.
- 2.8345e-05 prot_Q9H477 [extracellular] + pmet_HMR_4350_REV [cytosol] -> ADP [cytosol] + H+ [cytosol] + ribose-5-phosphate [cytosol]. (reversible) (No2), encoded by RBKS.
- 2.6709e-05 prot_Q9H477 [extracellular] + pmet_HMR_4350 [cytosol] -> ATP [cytosol] + ribose [cytosol]. (No2), encoded by RBKS.
- ATP + sedoheptulose-7-phosphate -> pmet_HMR_4567_REV in the cytosol. (reversible) (arm), encoded by PFKP or PFKL or PFKM.
- 7.7809e-07 prot_Q01813 [extracellular] + pmet_HMR_4567_REV [cytosol] -> ADP [cytosol] + H+ [cytosol] + sedoheptulose-1,7-bisphosphate [cytosol]. (reversible) (No1), encoded by PFKP.
- ADP + H+ + sedoheptulose-1,7-bisphosphate -> pmet_HMR_4567 in the cytosol. (arm), encoded by PFKP or PFKL or PFKM.
- 7.7809e-07 prot_Q01813 [extracellular] + pmet_HMR_4567 [cytosol] -> ATP [cytosol] + sedoheptulose-7-phosphate [cytosol]. (No1), encoded by PFKP.
- sedoheptulose-7-phosphate + UTP -> pmet_HMR_4568_REV in the cytosol. (reversible) (arm), encoded by PFKP or PFKL or PFKM.
- 7.7809e-07 prot_Q01813 [extracellular] + pmet_HMR_4568_REV [cytosol] -> H+ [cytosol] + sedoheptulose-1,7-bisphosphate [cytosol] + UDP [cytosol]. (reversible) (No1), encoded by PFKP.
- H+ + sedoheptulose-1,7-bisphosphate + UDP -> pmet_HMR_4568 in the cytosol. (arm), encoded by PFKP or PFKL or PFKM.
- 7.7809e-07 prot_Q01813 [extracellular] + pmet_HMR_4568 [cytosol] -> sedoheptulose-7-phosphate [cytosol] + UTP [cytosol]. (No1), encoded by PFKP.
- 7.7809e-07 prot_P17858 [extracellular] + pmet_HMR_4568 [cytosol] -> sedoheptulose-7-phosphate [cytosol] + UTP [cytosol]. (No2), encoded by PFKL.
- 7.7809e-07 prot_P08237 [extracellular] + pmet_HMR_4568 [cytosol] -> sedoheptulose-7-phosphate [cytosol] + UTP [cytosol]. (No3), encoded by PFKM.
- 7.7809e-07 prot_P17858 [extracellular] + pmet_HMR_4568_REV [cytosol] -> H+ [cytosol] + sedoheptulose-1,7-bisphosphate [cytosol] + UDP [cytosol]. (reversible) (No2), encoded by PFKL.
- 7.7809e-07 prot_P08237 [extracellular] + pmet_HMR_4568_REV [cytosol] -> H+ [cytosol] + sedoheptulose-1,7-bisphosphate [cytosol] + UDP [cytosol]. (reversible) (No3), encoded by PFKM.
- 7.7809e-07 prot_P17858 [extracellular] + pmet_HMR_4567 [cytosol] -> ATP [cytosol] + sedoheptulose-7-phosphate [cytosol]. (No2), encoded by PFKL.
- 7.7809e-07 prot_P08237 [extracellular] + pmet_HMR_4567 [cytosol] -> ATP [cytosol] + sedoheptulose-7-phosphate [cytosol]. (No3), encoded by PFKM.
- 7.7809e-07 prot_P17858 [extracellular] + pmet_HMR_4567_REV [cytosol] -> ADP [cytosol] + H+ [cytosol] + sedoheptulose-1,7-bisphosphate [cytosol]. (reversible) (No2), encoded by PFKL.
- 7.7809e-07 prot_P08237 [extracellular] + pmet_HMR_4567_REV [cytosol] -> ADP [cytosol] + H+ [cytosol] + sedoheptulose-1,7-bisphosphate [cytosol]. (reversible) (No3), encoded by PFKM.
- erythrose-4-phosphate [cytosol] + fructose-6-phosphate [cytosol] + 1.443e-05 prot_P37837 [extracellular] -> GAP [cytosol] + sedoheptulose-7-phosphate [cytosol]. (reversible) (No1), encoded by TALDO1.
- 2.8345e-05 prot_Q9H477 [extracellular] + pmet_HMR_8074 [cytosol] -> 2-deoxy-D-ribose-5-phosphate [cytosol] + ADP [cytosol] + H+ [cytosol]. (No2), encoded by RBKS.
- glucose-6-phosphate [endoplasmic reticulum] + NADP+ [endoplasmic reticulum] + 1.1067e-06 prot_P11413 [extracellular] -> glucono-1,5-lactone-6-phosphate [endoplasmic reticulum] + H+ [endoplasmic reticulum] + NADPH [endoplasmic reticulum]. (No1), encoded by G6PD.
- glucono-1,5-lactone-6-phosphate + H2O -> pmet_HMR_4623 in the endoplasmic reticulum. (arm), encoded by H6PD or PGLS.
- pmet_HMR_4623 [endoplasmic reticulum] + 1.8181e-07 prot_O95479 [extracellular] -> 6-phospho-D-gluconate [endoplasmic reticulum] + H+ [endoplasmic reticulum]. (No1), encoded by H6PD.
- 6-phospho-D-gluconate [endoplasmic reticulum] + NADP+ [endoplasmic reticulum] + 3.8052e-06 prot_P52209 [extracellular] -> CO2 [endoplasmic reticulum] + NADPH [endoplasmic reticulum] + ribulose-5-phosphate [endoplasmic reticulum]. (No1), encoded by PGD.
- ribulose-5-phosphate [endoplasmic reticulum] + 8.0749e-08 prot_P49247 [extracellular] -> ribose-5-phosphate [endoplasmic reticulum]. (reversible) (No1), encoded by RPIA.
- ribose-5-phosphate [endoplasmic reticulum] + 8.0749e-08 prot_P49247 [extracellular] -> ribulose-5-phosphate [endoplasmic reticulum]. (No1), encoded by RPIA.
- pmet_HMR_4623 [endoplasmic reticulum] + 1.8181e-07 prot_O95336 [extracellular] -> 6-phospho-D-gluconate [endoplasmic reticulum] + H+ [endoplasmic reticulum]. (No2), encoded by PGLS.
- glucono-1,5-lactone-6-phosphate + H+ + NADH -> pmet_HMR_8653 in the endoplasmic reticulum. (arm), encoded by H6PD or PGLS.
- 1.8181e-07 prot_O95479 [extracellular] + pmet_HMR_8653 [endoplasmic reticulum] -> glucose-6-phosphate [endoplasmic reticulum] + NAD+ [endoplasmic reticulum]. (No1), encoded by H6PD.
- glucose-6-phosphate + NAD+ -> pmet_HMR_8653_REV in the endoplasmic reticulum. (reversible) (arm), encoded by H6PD or PGLS.
- 5.3316e-10 prot_O95479 [extracellular] + pmet_HMR_8653_REV [endoplasmic reticulum] -> glucono-1,5-lactone-6-phosphate [endoplasmic reticulum] + H+ [endoplasmic reticulum] + NADH [endoplasmic reticulum]. (reversible) (No1), encoded by H6PD.
- 1.8181e-07 prot_O95336 [extracellular] + pmet_HMR_8653_REV [endoplasmic reticulum] -> glucono-1,5-lactone-6-phosphate [endoplasmic reticulum] + H+ [endoplasmic reticulum] + NADH [endoplasmic reticulum]. (reversible) (No2), encoded by PGLS.
- 1.8181e-07 prot_O95336 [extracellular] + pmet_HMR_8653 [endoplasmic reticulum] -> glucose-6-phosphate [endoplasmic reticulum] + NAD+ [endoplasmic reticulum]. (No2), encoded by PGLS.
- glucono-1,5-lactone-6-phosphate [cytosol] + H+ [cytosol] + NADPH [cytosol] + 4.8648e-07 prot_P11413 [extracellular] -> glucose-6-phosphate [cytosol] + NADP+ [cytosol]. (No1), encoded by G6PD.
- 3 glucose-6-phosphate [cytosol] + 3 NADP+ [cytosol] + 3.3201e-06 prot_P11413 [extracellular] -> 3 glucono-1,5-lactone-6-phosphate [cytosol] + 3 H+ [cytosol] + 3 NADPH [cytosol]. Glucose 6-Phosphate Dehydrogenase (No1), encoded by G6PD.
- glucono-1,5-lactone-6-phosphate + H2O -> pmet_HMR_4625 in the cytosol. (arm), encoded by H6PD or PGLS.
- 1.8181e-07 prot_O95479 [extracellular] + pmet_HMR_4625 [cytosol] -> 6-phospho-D-gluconate [cytosol] + H+ [cytosol]. (No1), encoded by H6PD.
- 6-phospho-D-gluconate [cytosol] + NADP+ [cytosol] + 3.8052e-06 prot_P52209 [extracellular] -> CO2 [cytosol] + NADPH [cytosol] + ribulose-5-phosphate [cytosol]. (No1), encoded by PGD.
- 6-phospho-D-gluconate + ADP + H+ -> pmet_HMR_4476 in the cytosol. (arm), encoded by SAT1 or SAT2.
- pmet_HMR_4476 [cytosol] + 4.9383e-06 prot_P21673 [extracellular] -> ATP [cytosol] + D-gluconic acid [cytosol]. (No1), encoded by SAT1.
- ATP + D-gluconic acid -> pmet_HMR_4476_REV in the cytosol. (reversible) (arm), encoded by SAT1 or SAT2.
- 4.9383e-06 prot_P21673 [extracellular] + pmet_HMR_4476_REV [cytosol] -> 6-phospho-D-gluconate [cytosol] + ADP [cytosol] + H+ [cytosol]. (reversible) (No1), encoded by SAT1.
- 3 6-phospho-D-gluconate [cytosol] + 3 NADP+ [cytosol] + 1.1416e-05 prot_P52209 [extracellular] -> 3 CO2 [cytosol] + 3 NADPH [cytosol] + 3 ribulose-5-phosphate [cytosol]. Phosphogluconate Dehydrogenase (No1), encoded by PGD.
- 4.9383e-06 prot_Q96F10 [extracellular] + pmet_HMR_4476_REV [cytosol] -> 6-phospho-D-gluconate [cytosol] + ADP [cytosol] + H+ [cytosol]. (reversible) (No2), encoded by SAT2.
- pmet_HMR_4476 [cytosol] + 4.9383e-06 prot_Q96F10 [extracellular] -> ATP [cytosol] + D-gluconic acid [cytosol]. (No2), encoded by SAT2.
- 1.8181e-07 prot_O95336 [extracellular] + pmet_HMR_4625 [cytosol] -> 6-phospho-D-gluconate [cytosol] + H+ [cytosol]. (No2), encoded by PGLS.
- 3 glucono-1,5-lactone-6-phosphate [cytosol] + 3 H2O [cytosol] + 1.8181e-07 prot_O95336 [extracellular] -> 3 6-phospho-D-gluconate [cytosol] + 3 H+ [cytosol]. 6-Phosphogluconolactonase (No1), encoded by PGLS.
- glucose-6-phosphate [cytosol] + NADP+ [cytosol] + 1.1067e-06 prot_P11413 [extracellular] -> glucono-1,5-lactone-6-phosphate [cytosol] + H+ [cytosol] + NADPH [cytosol]. (reversible) (No1), encoded by G6PD.

Subsystem: Pentose phosphate pathway